Pathway: Nicotinate and nicotinamide metabolism - Francisella tularensis subsp. tularensis TIGB03
KEGG pathway ftg00760
Organism: Francisella tularensis subsp. tularensis TIGB03 (Prokaryotes > Bacteria > other Gammaproteobacteria > Francisella)
The steps and any description are KEGG's general ones. This genome's genes are matched to them by orthology.
Class: Metabolism > Metabolism of cofactors and vitamins

NAD biosynthesis, aspartate => quinolinate => NAD (module M00115, partly present)
(1) L-Aspartate => Iminoaspartate. L-Aspartate + Oxygen <=> Iminoaspartate + Hydrogen peroxide (R00481, EC 1.4.3.16). Catalysed by L-aspartate oxidase: nadB (FTU_1484).
(2) Iminoaspartate => Quinolinate. Quinolinate + 2 H2O + Orthophosphate <=> Iminoaspartate + Glycerone phosphate (R04292, EC 2.5.1.72). Catalysed by quinolinate synthase: nadA (FTU_1486).
(3) Quinolinate => Nicotinate D-ribonucleotide. Nicotinate D-ribonucleotide + Diphosphate + CO2 <=> Quinolinate + 5-Phospho-alpha-D-ribose 1-diphosphate (R03348, EC 2.4.2.19). Catalysed by nicotinate-nucleotide pyrophosphorylase (carboxylating): nadC (FTU_1485).
(4) Nicotinate D-ribonucleotide <=> Deamino-NAD+. ATP + Nicotinate D-ribonucleotide <=> Diphosphate + Deamino-NAD+ (R03005, EC 2.7.7.1). Catalysed by bifunctional NMN adenylyltransferase/nudix hydrolase: nadM (FTU_0441).
(5) Deamino-NAD+ => NAD+. ATP + Deamino-NAD+ + Ammonia <=> AMP + Diphosphate + NAD+ (R00189, EC 6.3.1.5). Catalysed by NAD+ synthase: nadE (FTU_1289).

Further reactions
  Nicotinate D-ribonucleoside <=> Nicotinate. Nicotinate D-ribonucleoside + Orthophosphate <=> Nicotinate + alpha-D-Ribose 1-phosphate + H+ (R02295, EC 2.4.2.1). Catalysed by purine-nucleoside phosphorylase: deoD (FTU_0807).
  Nicotinamide D-ribonucleotide <=> NAD+. ATP + Nicotinamide D-ribonucleotide <=> Diphosphate + NAD+ (R00137, EC 2.7.7.1). Catalysed by bifunctional NMN adenylyltransferase/nudix hydrolase: nadM.
  NAD+ => NADP+. ATP + NAD+ <=> ADP + NADP+ (R00104, EC 2.7.1.23). Catalysed by NAD+ kinase: ppnK (FTU_1453).
  NAD+ <=> NADP+. NADPH + NAD+ <=> NADP+ + NADH (R00112, EC 1.6.1.1). Catalysed by NAD(P) transhydrogenase: sthA (FTU_0727).
  Nicotinamide D-ribonucleotide <=> Nicotinamide. Nicotinamide D-ribonucleotide + Diphosphate <=> Nicotinamide + 5-Phospho-alpha-D-ribose 1-diphosphate (R01271, EC 2.4.2.12). Catalysed by nicotinamide phosphoribosyltransferase: FTU_1549.
  Nicotinamide-beta-riboside <=> Nicotinamide. Nicotinamide-beta-riboside + Orthophosphate <=> Nicotinamide + alpha-D-Ribose 1-phosphate (R02294, EC 2.4.2.1). Catalysed by purine-nucleoside phosphorylase: deoD.
